KBase model GCF_000237145.1: Phenylalanine, tyrosine and tryptophan biosynthesis
Organism: Actinoplanes sp. SE50/110
19 reactions and 21 genes.
The model file names no subsystems; reactions are grouped by the subsystem or pathway that their identifiers have in BiGG, VMH, KEGG or MetaCyc, so a group may be only a fragment of its pathway.

reaction | equation | compartment | EC | gene rule | PMID
L-arogenate:NADP+ oxidoreductase | NADP + Pretyrosine → NADPH + CO2 + L-Tyrosine | cytosol | 1.3.1.78, 1.3.1.79 | ACPL_RS39865 | -
ATP:shikimate 3-phosphotransferase | ATP + Shikimate ⇌ ADP + H+ + 3-phosphoshikimate | cytosol | 2.7.1.71 | ACPL_RS31565 | -
Phosphoenolpyruvate:3-phosphoshikimate 5-O-(1-carboxyvinyl)-transferase | Phosphoenolpyruvate + 3-phosphoshikimate ⇌ Phosphate + 5-O--1-Carboxyvinyl-3-phosphoshikimate | cytosol | 2.5.1.19 | ACPL_RS37000 | -
5-O-(1-Carboxyvinyl)-3-phosphoshikimate phosphate-lyase (chorismate-forming) | 5-O--1-Carboxyvinyl-3-phosphoshikimate → Phosphate + Chorismate | cytosol | 4.2.3.5 | ACPL_RS31570 | -
Chorismate pyruvate-lyase (amino-accepting) | L-Glutamine + Chorismate → Pyruvate + L-Glutamate + H+ + Anthranilate | cytosol | 4.1.3.27 | ACPL_RS29960 and ACPL_RS08475 and ACPL_RS00265 | -
N-(5-Phospho-D-ribosyl)anthranilate:pyrophosphate phosphoribosyl-transferase | Anthranilate + PRPP → PPi + H+ + N-5-phosphoribosyl-anthranilate | cytosol | 2.4.2.18 | ACPL_RS07695 | -
N-(5-Phospho-beta-D-ribosyl)anthranilate ketol-isomerase | N-5-phosphoribosyl-anthranilate → 1-(2-carboxyphenylamino)-1-deoxyribulose 5-phosphate | cytosol | 5.3.1.24 | - | -
1-(2-Carboxyphenylamino)-1-deoxy-D-ribulose-5-phosphate carboxy-lyase(cyclizing) | H+ + 1-(2-carboxyphenylamino)-1-deoxyribulose 5-phosphate → H2O + CO2 + Indoleglycerol phosphate | cytosol | 4.1.1.48 | ACPL_RS08490 | -
(1S,2R)-1-C-(indol-3-yl)glycerol 3-phosphate D-glyceraldehyde-3-phosphate-lyase | Indoleglycerol phosphate ⇌ Glyceraldehyde3-phosphate + indol | cytosol | 4.1.2.8, 4.2.1.20 | ACPL_RS08500 and ACPL_RS14505 and ACPL_RS08495 and ACPL_RS14500 | -
L-serine hydro-lyase (adding indole; L-tryptophan-forming) | L-Serine + indol → H2O + L-Tryptophan | cytosol | 4.2.1.122, 4.2.1.20 | ACPL_RS08500 and ACPL_RS14505 and ACPL_RS08495 and ACPL_RS14500 | -
chorismate pyruvate-lyase (amino-accepting; anthranilate-forming) | NH3 + Chorismate → H2O + Pyruvate + H+ + Anthranilate | cytosol | 4.1.3.27 | ACPL_RS29960 and ACPL_RS08475 and ACPL_RS00265 | -
Chorismate pyruvatemutase | Chorismate → Prephenate | cytosol | 5.4.99.5 | - | -
prephenate hydro-lyase (decarboxylating; phenylpyruvate-forming) | H+ + Prephenate → H2O + CO2 + Phenylpyruvate | cytosol | 4.2.1.51, 4.2.1.91 | ACPL_RS40660 | -
L-arogenate:2-oxoglutarate aminotransferase | Oxaloacetate + Pretyrosine ⇌ L-Aspartate + Prephenate | cytosol | 2.6.1.57, 2.6.1.78 | ACPL_RS39290 | -
Shikimate:NADP+ 3-oxidoreductase | NADP + Shikimate ⇌ NADPH + H+ + 3-Dehydroshikimate | cytosol | 1.1.1.25, 1.1.1.282 | ACPL_RS31575 | -
Phosphoenolpyruvate:D-erythrose-4-phosphate C-(1-carboxyvinyl)transferase (phosphate hydrolysing, 2-carboxy-2-oxoethyl-forming) | H2O + Phosphoenolpyruvate + D-Erythrose4-phosphate → Phosphate + DAHP | cytosol | 2.5.1.54, 4.1.2.15 | ACPL_RS02935 and ACPL_RS07960 | -
2-Dehydro-3-deoxy-D-arabino-heptonate 7-phosphate phosphate-lyase (cyclyzing) | DAHP → Phosphate + 5-Dehydroquinate | cytosol | 4.2.3.4 | ACPL_RS31560 and ACPL_RS17700 | -
3-Dehydroquinate hydro-lyase | 5-Dehydroquinate → H2O + 3-Dehydroshikimate | cytosol | 4.2.1.10 | ACPL_RS31555 | -
L-arogenate:NAD+ oxidoreductase | NAD + Pretyrosine → NADH + CO2 + L-Tyrosine | cytosol | 1.3.1.43, 1.3.1.79 | ACPL_RS39865 | -

Genes: ACPL_RS08500, ACPL_RS14505, ACPL_RS08495, ACPL_RS14500, ACPL_RS39865, ACPL_RS31565, ACPL_RS31560, ACPL_RS17700, ACPL_RS29960, ACPL_RS08475, ACPL_RS00265, ACPL_RS31575, ACPL_RS40660, ACPL_RS31570, ACPL_RS39290, ACPL_RS07695, ACPL_RS37000, ACPL_RS31555, ACPL_RS02935, ACPL_RS07960, ACPL_RS08490